Cardiolipin Biosynthesis CL(18:1(9Z)/20:3(11Z,14Z,17Z)/18:4(6Z,9Z,12Z,15Z)/18:2(9Z,12Z)) (PW298492)

Organism: Mus musculus
Category: Metabolic
Propagated by homology from PW217121

Reactions among these elements
1. Dihydroxyacetone phosphate + NADH => Glycerol 3-phosphate + NAD; enzyme: Glycerol-3-phosphate dehydrogenase [NAD(+)], cytoplasmic (Gpd1)
2. Oleoyl-CoA + Glycerol 3-phosphate => Coenzyme A + LysoPA(18:1(9Z)/0:0); enzyme: Glycerol-3-phosphate acyltransferase (Gpam), glycerol-3-phosphate acyltransferase

Proteins
Glycerol-3-phosphate dehydrogenase [NAD(+)], cytoplasmic (Gpd1, P13707); Glycerol-3-phosphate dehydrogenase [NAD(+)], cytoplasmic (Gpd1, Q5DTS5); 1-Acyl-sn-glycerol-3-phosphate acyltransferase epsilon (Agpat5, Q9D1E8); 1-acyl-sn-glycerol-3-phosphate acyltransferase epsilon (Agpat5, Q8CGN6); Phosphatidate cytidylyltransferase 2 (Cds2, Q99L43); Phosphatidate cytidylyltransferase 2 (Cds2, Q6NSU1); CDP-diacylglycerol--glycerol-3-phosphate 3-phosphatidyltransferase, mitochondrial (Pgs1, Q8BHF7); CDP-diacylglycerol--glycerol-3-phosphate 3-phosphatidyltransferase, mitochondrial (Pgs1, Q8R4R7); Phosphatidylglycerophosphatase and protein-tyrosine phosphatase 1 (Ptpmt1, Q66GT5); Phosphatidylglycerophosphatase and protein-tyrosine phosphatase 1 (Ptpmt1, Q9D622); Glycerol-3-phosphate acyltransferase; Cardiolipin synthase

Genes in the diagram
Gpam, Crls1

Metabolites
Coenzyme A; Cytidine monophosphate; Cytidine triphosphate; Dihydroxyacetone phosphate; Eicosatrienoyl-CoA; Glycerol 3-phosphate; Hydrogen Ion; LysoPA(18:1(9Z)/0:0); NAD; NADH; Oleoyl-CoA; PG(16:0/16:0); Phosphate; Pyrophosphate; Water

Summary
Cardiolipin (CL) is an important component of the inner mitochondrial membrane where it constitutes about 20% of the total lipid composition. It is essential for the optimal function of numerous enzymes that are involved in mitochondrial energy metabolism (Wikipedia). Cardiolipin biosynthesis occurs mainly in the mitochondria, but there also exists an alternative synthesis route for CDP-diacylglycerol that takes place in the endoplasmic reticulum. This second route may supplement this pathway. All membrane-localized enzymes are coloured dark green in the image. First, dihydroxyacetone phosphate (or glycerone phosphate) from glycolysis is used by the cytosolic enzyme glycerol-3-phosphate dehydrogenase [NAD(+)] to synthesize sn-glycerol 3-phosphate. Second, the mitochondrial outer membrane enzyme glycerol-3-phosphate acyltransferase esterifies an acyl-group to the sn-1 position of sn-glycerol 3-phosphate to form 1-acyl-sn-glycerol 3-phosphate (lysophosphatidic acid or LPA). Third, the enzyme 1-acyl-sn-glycerol-3-phosphate acyltransferase converts LPA into phosphatidic acid (PA or 1,2-diacyl-sn-glycerol 3-phosphate) by esterifying an acyl-group to the sn-2 position of the glycerol backbone. PA is then transferred to the inner mitochondrial membrane to continue cardiolipin synthesis. Fourth, magnesium-dependent phosphatidate cytidylyltransferase catalyzes the conversion of PA into CDP-diacylglycerol. Fifth, CDP-diacylglycerol--glycerol-3-phosphate 3-phosphatidyltransferase synthesizes phosphatidylglycerophosphate (PGP). Sixth, phosphatidylglycerophosphatase and protein-tyrosine phosphatase dephosphorylates PGP to form phosphatidylglycerol (PG). Last, cardiolipin synthase catalyzes the synthesis of cardiolipin by transferring a phosphatidyl group from a second CDP-diacylglycerol to PG. It requires a divalent metal cation cofactor.